A KEGG organism pathway
Organism: Sulfolobus acidocaldarius Ron12/I (Prokaryotes > Archaea > Thermoproteota > Sulfolobus)
The steps and any description are KEGG's general ones. This genome's genes are matched to them by orthology.

## Reaction sequence 1 (genes listed for only part of it)
Step 1: Glycine => L-Serine. 5,10-Methylenetetrahydrofolate + Glycine + H2O <=> Tetrahydrofolate + L-Serine (R00945, EC 2.1.2.1). Catalysed by glycine hydroxymethyltransferase: glyA (SacRon12I_06615).
Step 2: L-Serine => Hydroxypyruvate. Reaction R00588. No gene is listed for this step.
Step 3: Hydroxypyruvate => D-Glycerate. Reaction R01388. No gene is listed for this step.
Step 4: D-Glycerate => 2-Phospho-D-glycerate. D-Glycerate + ATP <=> 2-Phospho-D-glycerate + ADP (R08572, EC 2.7.1.165). Catalysed by glycerate 2-kinase: SacRon12I_00535.
Step 5: 2-Phospho-D-glycerate <=> Phosphoenolpyruvate. 2-Phospho-D-glycerate <=> Phosphoenolpyruvate + H2O (R00658, EC 4.2.1.11). Catalysed by enolase 1/2/3: eno (SacRon12I_06700).
Step 6: Phosphoenolpyruvate => Oxaloacetate. Orthophosphate + Oxaloacetate <=> H2O + Phosphoenolpyruvate + CO2 (R00345, EC 4.1.1.31). Catalysed by phosphoenolpyruvate carboxylase: SacRon12I_00280.
Step 7: Oxaloacetate => (S)-Malate. (S)-Malate + NAD+ <=> Oxaloacetate + NADH + H+ (R00342, EC 1.1.1.37). Catalysed by malate dehydrogenase: SacRon12I_01200.
Step 8: (S)-Malate => L-Malyl-CoA. Reaction R01256. No gene is listed for this step.
Step 9: L-Malyl-CoA => Glyoxylate. Reaction R00473. No gene is listed for this step.
Step 10: Glyoxylate => Glycine. Reaction R00588. No gene is listed for this step.

## Further reactions
- Coenzyme M 7-mercaptoheptanoylthreonine-phosphate heterodisulfide => Coenzyme B + Coenzyme M. Coenzyme B + Coenzyme M + 2 Oxidized ferredoxin <=> Coenzyme M 7-mercaptoheptanoylthreonine-phosphate heterodisulfide + 2 Reduced ferredoxin + 2 H+ (R11931, EC 1.8.7.3). Catalysed by heterodisulfide reductase subunit A2: SacRon12I_01610; heterodisulfide reductase subunit B2: SacRon12I_01595, SacRon12I_01615; heterodisulfide reductase subunit C2: SacRon12I_01600, SacRon12I_01640.
- Coenzyme M 7-mercaptoheptanoylthreonine-phosphate heterodisulfide => Coenzyme B + Coenzyme M. Coenzyme B + Coenzyme M + 2 Coenzyme F420 + 2 Reduced ferredoxin + 2 H+ <=> Coenzyme M 7-mercaptoheptanoylthreonine-phosphate heterodisulfide + 2 Reduced coenzyme F420 + 2 Oxidized ferredoxin (R11928, EC 1.8.98.4). Catalysed by heterodisulfide reductase subunit A2: SacRon12I_01610; heterodisulfide reductase subunit B2: SacRon12I_01595, SacRon12I_01615; heterodisulfide reductase subunit C2: SacRon12I_01600, SacRon12I_01640.
- Coenzyme M 7-mercaptoheptanoylthreonine-phosphate heterodisulfide => Coenzyme B + Coenzyme M. Coenzyme B + Coenzyme M + 2 Reduced ferredoxin + 2 H+ <=> Coenzyme M 7-mercaptoheptanoylthreonine-phosphate heterodisulfide + 2 Oxidized ferredoxin + 2 Hydrogen (R11943, EC 1.8.98.5). Catalysed by heterodisulfide reductase subunit A2: SacRon12I_01610; heterodisulfide reductase subunit B2: SacRon12I_01595, SacRon12I_01615; heterodisulfide reductase subunit C2: SacRon12I_01600, SacRon12I_01640.
- Coenzyme M 7-mercaptoheptanoylthreonine-phosphate heterodisulfide => Coenzyme B + Coenzyme M. Coenzyme B + Coenzyme M + 2 Reduced ferredoxin + 2 CO2 + 2 H+ <=> Coenzyme M 7-mercaptoheptanoylthreonine-phosphate heterodisulfide + 2 Oxidized ferredoxin + 2 Formate (R11944, EC 1.8.98.6). Catalysed by heterodisulfide reductase subunit A2: SacRon12I_01610; heterodisulfide reductase subunit B2: SacRon12I_01595, SacRon12I_01615; heterodisulfide reductase subunit C2: SacRon12I_01600, SacRon12I_01640.
- Acetate <=> Acetyl-CoA. ATP + Acetate + CoA <=> AMP + Diphosphate + Acetyl-CoA (R00235, EC 6.2.1.1). Catalysed by acetyl-CoA synthetase: SacRon12I_00120, SacRon12I_01500, SacRon12I_11450, SacRon12I_11135, SacRon12I_10275.
- (2R)-3-Sulfolactate => 3-Sulfopyruvate. (2R)-3-Sulfolactate + NAD+ <=> 3-Sulfopyruvate + NADH + H+ (R07136, EC 1.1.1.37). Catalysed by malate dehydrogenase: SacRon12I_01200.
- Glycerone phosphate <=> D-Fructose 1,6-bisphosphate. D-Fructose 1,6-bisphosphate <=> Glycerone phosphate + D-Glyceraldehyde 3-phosphate (R01068, EC 4.1.2.13). Catalysed by fructose 1,6-bisphosphate aldolase/phosphatase: SacRon12I_03235; fructose-bisphosphate aldolase, class I: SacRon12I_02060.
- D-Fructose 1,6-bisphosphate => D-Fructose 6-phosphate. D-Fructose 1,6-bisphosphate + H2O <=> D-Fructose 6-phosphate + Orthophosphate (R00762, EC 3.1.3.11). Catalysed by fructose 1,6-bisphosphate aldolase/phosphatase: SacRon12I_03235.
- D-Ribulose 5-phosphate + Formaldehyde <=> D-arabino-Hex-3-ulose 6-phosphate (R05338, EC 4.1.2.43). Catalysed by 3-hexulose-6-phosphate synthase: SacRon12I_03880.
- D-arabino-Hex-3-ulose 6-phosphate <=> D-Fructose 6-phosphate (R05339, EC 5.3.1.27). Catalysed by 6-phospho-3-hexuloisomerase: SacRon12I_03615.
- 3-Phospho-D-glycerate => 3-Phosphonooxypyruvate. 3-Phospho-D-glycerate + NAD+ <=> 3-Phosphonooxypyruvate + NADH + H+ (R01513, EC 1.1.1.95). Catalysed by D-3-phosphoglycerate dehydrogenase / 2-oxoglutarate reductase: SacRon12I_06660.
- L-Serine => 5,10-Methylenetetrahydromethanopterin. L-Serine + 5,6,7,8-Tetrahydromethanopterin <=> 5,10-Methylenetetrahydromethanopterin + Glycine + H2O (R09099, EC 2.1.2.1). Catalysed by glycine hydroxymethyltransferase: glyA.
- 2-Phospho-D-glycerate <=> 3-Phospho-D-glycerate (R01518, EC 5.4.2.11, 5.4.2.12). Catalysed by 2,3-bisphosphoglycerate-dependent phosphoglycerate mutase: SacRon12I_00205; 2,3-bisphosphoglycerate-independent phosphoglycerate mutase: SacRon12I_04050.
- Formate => CO2. Formate + NAD+ <=> H+ + CO2 + NADH (R00519, EC 1.17.1.9). Catalysed by formate dehydrogenase major subunit: SacRon12I_01570.
- Acetyl-CoA => Pyruvate. 2 Reduced ferredoxin + Acetyl-CoA + CO2 + 2 H+ <=> 2 Oxidized ferredoxin + Pyruvate + CoA (R01196, EC 1.2.7.1). Catalysed by pyruvate ferredoxin oxidoreductase alpha subunit: SacRon12I_11220; pyruvate ferredoxin oxidoreductase beta subunit: SacRon12I_11225; pyruvate ferredoxin oxidoreductase delta subunit: SacRon12I_11215, SacRon12I_05280; pyruvate ferredoxin oxidoreductase gamma subunit: SacRon12I_11210.
- Pyruvate => Phosphoenolpyruvate. ATP + Pyruvate + H2O <=> AMP + Phosphoenolpyruvate + Orthophosphate (R00199, EC 2.7.9.2). Catalysed by pyruvate, water dikinase: SacRon12I_06890.

## Compounds on the reference map, across all species
CO2; Pyruvate; Acetyl-CoA; Acetate; Oxaloacetate; Glycine; Glyoxylate; Formate; L-Serine; Formaldehyde; Phosphoenolpyruvate; L-Tyrosine; D-Fructose 6-phosphate; Tetrahydrofolate; Glycerone phosphate; D-Glyceraldehyde 3-phosphate; Methanol; 5,10-Methylenetetrahydrofolate; (S)-Malate; Hydroxypyruvate; Glycerone; 3-Phospho-D-glycerate; D-Ribulose 5-phosphate; Methylamine; Acetyl phosphate; D-Xylulose 5-phosphate; CO; D-Glycerate; 2-Oxoadipate; D-Fructose 1,6-bisphosphate; Tyramine; Dimethylamine; Trimethylamine; Sulfoacetaldehyde; 2-Phospho-D-glycerate; Methanofuran; Coenzyme F420; Formylmethanofuran; O-Phospho-L-serine; S-Formylglutathione; N-Methyl-L-glutamate; Reduced coenzyme F420; Trimethylamine N-oxide; 5,6,7,8-Tetrahydromethanopterin; 5-Formyl-5,6,7,8-tetrahydromethanopterin; Methane; 3-Phosphonooxypyruvate; Coenzyme M; 2-(Methylthio)ethanesulfonate; 5,10-Methenyltetrahydromethanopterin; L-Malyl-CoA; 5,10-Methylenetetrahydromethanopterin; 5-Methyl-5,6,7,8-tetrahydromethanopterin; Coenzyme B; 5-Amino-6-(1-D-ribitylamino)uracil; Coenzyme M 7-mercaptoheptanoylthreonine-phosphate heterodisulfide; 3-Sulfopyruvate; D-arabino-Hex-3-ulose 6-phosphate; (2R)-O-Phospho-3-sulfolactate; (2R)-3-Sulfolactate; S-(Hydroxymethyl)glutathione; (R)-(Homo)2-citrate; 2-Oxopimelate; 2-Oxosuberate; 7-Oxoheptanoic acid; 7-Mercaptoheptanoic acid; 7-Mercaptoheptanoylthreonine; (-)-threo-Iso(homo)2-citrate; (R)-(Homo)3-citrate; (-)-threo-Iso(homo)3-citrate; 5-Methyl-H4SPT; Tetrahydrosarcinapterin; Coenzyme F420-3; Coenzyme F420-1; Coenzyme F420-0; 7,8-Didemethyl-8-hydroxy-5-deazariboflavin; (2S)-Lactyl-2-diphospho-5'-guanosine; (2S)-2-Phospholactate; cis-(Homo)2-aconitate; cis-(Homo)3-aconitate; gamma-Glutamyltyramine; (5-Formylfuran-3-yl)methyl phosphate; [5-(Aminomethyl)furan-3-yl]methyl phosphate; [5-(Aminomethyl)furan-3-yl]methyl diphosphate; (4-{4-[2-(gamma-L-Glutamylamino)ethyl]phenoxymethyl}furan-2-yl)methanamine; 5-Amino-5-(4-hydroxybenzyl)-6-(D-ribitylimino)-5,6-dihydrouracil; Dehydro coenzyme F420-0; Enolpyruvoyl-2-diphospho-5'-guanosine

The pathway described above: Methane metabolism - Sulfolobus acidocaldarius Ron12/I
KEGG pathway sacr00680
Class: Metabolism > Energy metabolism

Methane is metabolized principally by methanotrophs and methanogens in the global carbon cycle. Methanotrophs consume methane as the only source of carbon, while methanogens produce methane as a metabolic byproduct. Methylotrophs, which are microorganisms that can obtain energy for growth by oxidizing one-carbon compounds, such as methanol and methane, are situated between methanotrophs and methanogens. Methanogens can obtain energy for growth by converting a limited number of substrates to methane under anaerobic conditions. Three types of methanogenic pathways are known: CO2 to methane, methanol to methane, and acetate to methane. Methanogens use 2-mercaptoethanesulfonate (CoM; coenzyme M) as the terminal methyl carrier in methanogenesis and have four enzymes for CoM biosynthesis. Coenzyme B-Coenzyme M heterodisulfide reductase (Hdr), requiring for the final reaction steps of methanogenic pathway, is divided into two types: cytoplasmic HdrABC in most methanogens and membrane-bound HdrED in Methanosarcina species. In methanotrophs and methyltrophs methane is oxidized to form formaldehyde, which is at the diverging point for further oxidation to CO2 for energy source and assimilation for biosynthesis. There are three pathways that convert formaldehyde to C2 or C3 compounds: serine pathway, ribulose monophosphate pathway, and xylulose monophosphate pathway. The first two pathways are found in prokaryotes and the third is found in yeast. As a special case of methylotrophs, various amines can be used as carbon sources in trimethylamine metabolism.

## Related pathways
- Glycolysis / Gluconeogenesis; Pentose phosphate pathway; Glycine, serine and threonine metabolism; Lysine biosynthesis; Glyoxylate and dicarboxylate metabolism; Carbon fixation pathways in prokaryotes; Riboflavin metabolism; Folate biosynthesis; Nitrogen metabolism; Sulfur metabolism
